Model Exported from COBRA Toolbox (emilpaulitz/PCM), a genome-scale metabolic model of Arabidopsis thaliana: subsystems with one or two reactions (part 2 of 2)

sulfolipid synthesis, eukaryotic pathway
1. sulfoquinovosyl transferase, EC 2.4.1.-
   UDP-6-sulfoquinovose [chloroplast] + [GL0201] DG(16:0/18:2(9Z,12Z)), eukaryotic [chloroplastMembrane] → Uridine diphosphate [chloroplast] + H+, proton [chloroplast] + [GL0501] SQDG(16:0/18:2(9Z,12Z)), eukaryotic [chloroplastMembrane]
2. sn-2 acyl-lipid omega-3 desaturase, chloroplastic, EC 1.14.19.35
   O2, oxygen [chloroplast] + 2 H+, proton [chloroplast] + 2 Reduced ferredoxin [chloroplast] + [GL0501] SQDG(16:0/18:2(9Z,12Z)), eukaryotic [chloroplastMembrane] → 2 H2O, water [chloroplast] + 2 Oxidized ferredoxin [chloroplast] + [GL0501] SQDG(16:0/18:3(9Z,12Z,15Z)), eukaryotic [chloroplastMembrane]
   Genes: LOC122000948
   Evidence: PMID 15545277

MetaCyc:sulfoquinovosyl diacylglycerol biosynthesis
1. UDP-sulfoquinovose synthase, EC 3.13.1.1
   UDP-Glucose + H+, proton + Sulfite → H2O, water + UDP-6-sulfoquinovose  (chloroplast)
   Genes: LOC121970267 or LOC121975354 or LOC122008280 or LOC122014350 or lcl_NC_055992.1_prot_XP_042376797.1_2139 or lcl_NC_055993.1_prot_XP_042382888.1_2012 or lcl_NC_055993.1_prot_XP_042382889.1_2013 or lcl_NC_056000.1_prot_XP_042419896.1_2216 or lcl_NC_056001.1_prot_XP_042426499.1_2133

lipid remodeling, heat shock stress
1. heat Inducible Lipase, EC 3.1.1.-
   H2O, water [chloroplast] + [GL0501] MGDG(18:2(9Z,12Z)_18:3(9Z,12Z,15Z)) [chloroplastMembrane] → H+, proton [chloroplast] + [FA0101] FA 18:3(9Z,12Z,15Z) [chloroplastMembrane] + [GL0401] MGMG(0:0/18:2(9Z,12Z)) [chloroplast]

MetaCyc:alpha-linolenate metabolites biosynthesis
1. 13-lipoperoxidase, EC 1.13.11.12
   O2, oxygen [chloroplast] + [FA0101] FA 18:3(9Z,12Z,15Z) [chloroplastMembrane] → [FA0200] FA 18:3;O2 [(9Z,11E,15Z)-(13S)-Hydroperoxyoctadeca-9,11,15-trienoate] [chloroplastMembrane]
   Genes: LOC121995832 or LOC122023558

MetaCyc:traumatin and (Z)-3-hexen-1-yl acetate biosynthesis
1. 13-lipoperoxidase, EC 1.13.11.12
   O2, oxygen [chloroplast] + [FA0101] FA 18:3(9Z,12Z,15Z) [chloroplastMembrane] → [FA0200] FA 18:3;O2 [(9Z,11E,15Z)-(13S)-Hydroperoxyoctadeca-9,11,15-trienoate] [chloroplastMembrane]
   Genes: LOC121995832 or LOC122023558

MetaCyc:geranyl diphosphate biosynthesis
1. dimethylallyltranstransferase_d0, EC 2.5.1.1
   [PR0101] Isopentenyl_diphosphate + Dimethylallyl_diphosphate → Diphosphate, Pyrophosphate + Geranyl_diphosphate  (chloroplast)
   Genes: LOC121970335 or LOC121975424 or LOC121977691 or LOC121977692 or LOC121981275 or LOC121985148

MetaCyc:trans, trans-farnesyl diphosphate biosynthesis
1. dimethylallyltranstransferase_d0, EC 2.5.1.1
   [PR0101] Isopentenyl_diphosphate + Dimethylallyl_diphosphate → Diphosphate, Pyrophosphate + Geranyl_diphosphate  (chloroplast)
   Genes: LOC121970335 or LOC121975424 or LOC121977691 or LOC121977692 or LOC121981275 or LOC121985148
2. (2E,6E)-farnesyl diphosphate synthase, EC 2.5.1.10
   [PR0101] Isopentenyl_diphosphate + Geranyl_diphosphate → Diphosphate, Pyrophosphate + [PR010301] trans_trans-Farnesyl_diphosphate  (chloroplast)
   Genes: AT3G14510 [At3g14510] or GGPS3 [At3g14550] or (GGR [At4g38460] and GGPS1 [At4g36810])

MetaCyc:polyisoprenoid biosynthesis
1. (2E,6E)-farnesyl diphosphate synthase, EC 2.5.1.10
   [PR0101] Isopentenyl_diphosphate + Geranyl_diphosphate → Diphosphate, Pyrophosphate + [PR010301] trans_trans-Farnesyl_diphosphate  (chloroplast)
   Genes: AT3G14510 [At3g14510] or GGPS3 [At3g14550] or (GGR [At4g38460] and GGPS1 [At4g36810])

MetaCyc:geranylgeranyl diphosphate biosynthesis
1. geranylgeranyl pyrophosphate synthetase d0, EC 2.5.1.29
   [PR0101] Isopentenyl_diphosphate + [PR010301] trans_trans-Farnesyl_diphosphate ⇌ Diphosphate, Pyrophosphate + Geranylgeranyl_diphosphate  (chloroplast)
   Genes: SPS2 [At1g17050] or SPS1 [At1g78510] or AT2G18620 [At2g18620] or AT3G14510 [At3g14510] or AT3G14530 [At3g14530] or GGPS3 [At3g14550] or AT3G29430 [At3g29430] or AT3G32040 [At3g32040] or GGPS1 [At4g36810] or (GGR [At4g38460] and GGPS1 [At4g36810])

MetaCyc:plaunotol biosynthesis
1. geranylgeranyl pyrophosphate synthetase d0, EC 2.5.1.29
   [PR0101] Isopentenyl_diphosphate + [PR010301] trans_trans-Farnesyl_diphosphate ⇌ Diphosphate, Pyrophosphate + Geranylgeranyl_diphosphate  (chloroplast)
   Genes: SPS2 [At1g17050] or SPS1 [At1g78510] or AT2G18620 [At2g18620] or AT3G14510 [At3g14510] or AT3G14530 [At3g14530] or GGPS3 [At3g14550] or AT3G29430 [At3g29430] or AT3G32040 [At3g32040] or GGPS1 [At4g36810] or (GGR [At4g38460] and GGPS1 [At4g36810])

Redox cofactors
1. Alternative NAD(P)H-ubiquinone oxidoreductase C1, EC 1.10.3.11
   O2, oxygen + 2 Plastoquinol-9 → 2 H2O, water + 2 Plastoquinone-9  (chloroplast)

MetaCyc:alpha-carotene biosynthesis
1. carotenoid beta-end group lyase (decyclizing); 5.5.1.19
   delta-Carotene → alpha-Carotene  (chloroplast)
   Genes: lcl_NC_055992.1_prot_XP_042377850.1_3383 or lcl_NC_055992.1_prot_XP_042377851.1_3384 or lcl_NC_055993.1_prot_XP_042384936.1_4309 or lcl_NC_055993.1_prot_XP_042384937.1_4310 or lcl_NC_055993.1_prot_XP_042384940.1_4312 or lcl_NC_055993.1_prot_XP_042384941.1_4313

MetaCyc:lutein biosynthesis
1. carotenoid beta-end group lyase (decyclizing); 5.5.1.19
   delta-Carotene → alpha-Carotene  (chloroplast)
   Genes: lcl_NC_055992.1_prot_XP_042377850.1_3383 or lcl_NC_055992.1_prot_XP_042377851.1_3384 or lcl_NC_055993.1_prot_XP_042384936.1_4309 or lcl_NC_055993.1_prot_XP_042384937.1_4310 or lcl_NC_055993.1_prot_XP_042384940.1_4312 or lcl_NC_055993.1_prot_XP_042384941.1_4313

MetaCyc:L-asparagine biosynthesis I
1. L-aspartate:L-glutamine amido-ligase (AMP-forming), EC 6.3.5.4
   H2O, water + Adenosine 5-triphosphate + Aspartate + Glutamine → Diphosphate, Pyrophosphate + Adenosine 5-monophosphate + Glutamate + H+, proton + L-Asparagine  (chloroplast)

MetaCyc:4-aminobenzoate biosynthesis I
1. chorismate:L-glutamine aminotransferase; 2.6.1.85
   Glutamine + H+, proton + Chorismate → Glutamate + 4-Amino-4-deoxychorismate  (chloroplast)
   Genes: LOC122027017 or LOC122029324
2. 4-amino-4-deoxychorismate pyruvate-lyase; 4.1.3.38
   4-Amino-4-deoxychorismate → Pyruvate + H+, proton + 4-Aminobenzoate; p-ABA  (chloroplast)

MetaCyc:tetrahydrofolate biosynthesis II
1. chorismate:L-glutamine aminotransferase; 2.6.1.85
   Glutamine + H+, proton + Chorismate → Glutamate + 4-Amino-4-deoxychorismate  (chloroplast)
   Genes: LOC122027017 or LOC122029324
2. 4-amino-4-deoxychorismate pyruvate-lyase; 4.1.3.38
   4-Amino-4-deoxychorismate → Pyruvate + H+, proton + 4-Aminobenzoate; p-ABA  (chloroplast)

MetaCyc:trans-zeatin biosynthesis
1. 2-isopentenyl-diphosphate:AMP delta2-isopentenyltransferase, EC 2.5.1.27
   Adenosine 5-monophosphate + 2 H+, proton + Dimethylallyl_diphosphate → Diphosphate, Pyrophosphate + N6-Prenyladenosine 5'-phosphate  (chloroplast)
   Genes: LOC122034569

MetaCyc:adenine and adenosine salvage II
1. AMP:diphosphate phospho-D-ribosyltransferase, EC 2.4.2.7
   Diphosphate, Pyrophosphate + Adenosine 5-monophosphate ⇌ 5-Phosphoribosyl 1-pyrophosphate + Adenine  (chloroplast)
   Genes: APT1 [At1g27450]

MetaCyc:S-methyl-5-thio-alpha-D-ribose 1-phosphate degradation I
1. 2-oxoglutaramate amidohydrolase, EC 3.5.1.111, 3.5.1.3
   H2O, water + 2-Oxoglutaramate → Ammonia + alpha-Ketoglutarate, 2-Oxoglutarate + H+, proton  (chloroplast)
   Genes: AT5G12040 [At5g12040]
   Note: Imported from aragem model, gpr from Uniprot

MetaCyc:3-(4-hydroxyphenyl)pyruvate biosynthesis
1. L-tyrosine:2-oxoglutarate aminotransferase, EC 2.6.1.1, 2.6.1.9
   alpha-Ketoglutarate, 2-Oxoglutarate + H+, proton + L-Tyrosine ⇌ Glutamate + 3-(4-Hydroxyphenyl)pyruvate  (chloroplast)
   Genes: ASP5 [AT4G31990] or ASP3 [AT5G11520] or HISN6B [AT1G71920] or HPA1 [AT5G10330] or AAT [AT2G22250]

MetaCyc:L-tyrosine degradation I
1. L-tyrosine:2-oxoglutarate aminotransferase, EC 2.6.1.1, 2.6.1.9
   alpha-Ketoglutarate, 2-Oxoglutarate + H+, proton + L-Tyrosine ⇌ Glutamate + 3-(4-Hydroxyphenyl)pyruvate  (chloroplast)
   Genes: ASP5 [AT4G31990] or ASP3 [AT5G11520] or HISN6B [AT1G71920] or HPA1 [AT5G10330] or AAT [AT2G22250]
2. 4-hydroxyphenylpyruvate:oxygen oxidoreductase (hydroxylating,decarboxylating); 1.13.11.27
   O2, oxygen + 3-(4-Hydroxyphenyl)pyruvate → CO2, carbon dioxide + Homogentisate  (chloroplast)
   Genes: PDS1 [AT1G06570]

MetaCyc:gamma-glutamyl cycle
1. L-cysteinylglycine dipeptidase, EC 3.4.11.1, 3.4.11.2, 3.4.11.23, 3.4.13.-
   H2O, water + Cys-Gly → Glycine + Cysteine  (chloroplast)
   Genes: AT4G30910 [At4g30910] or LAP2 [At4g30920]
   Note: Imported from aragem model, gpr from Uniprot

MetaCyc:glutathione degradation
1. L-cysteinylglycine dipeptidase, EC 3.4.11.1, 3.4.11.2, 3.4.11.23, 3.4.13.-
   H2O, water + Cys-Gly → Glycine + Cysteine  (chloroplast)
   Genes: AT4G30910 [At4g30910] or LAP2 [At4g30920]
   Note: Imported from aragem model, gpr from Uniprot

MetaCyc:pyrimidine salvage pathway
1. GTP:uridine 5'-phosphotransferase, EC 2.7.1.48
   Guanosine triphosphate + Uridine → Guanosine diphosphate + H+, proton + Uridine 5-phosphate  (chloroplast)
   Genes: UKL2 [At3g27190] or UK/UPRT1 [At5g40870]
   Note: Imported from aragem model, gpr from Uniprot
2. UMP:diphosphate phospho-alpha-D-ribosyltransferase, EC 2.4.2.9
   Diphosphate, Pyrophosphate + Uridine 5-phosphate ⇌ Uracil + 5-Phosphoribosyl 1-pyrophosphate  (chloroplast)
   Genes: UPP [At3g53900]

MetaCyc:myo-inositol biosynthesis
1. 1D-myo-inositol-3-phosphate lyase (isomerizing), EC 5.5.1.4
   D-Glucose 6-phosphate → 1D-myo-Inositol 3-phosphate  (chloroplast)
2. 1D-myo-inositol 3-phosphate phosphohydrolase, EC 3.1.3.25
   H2O, water + 1D-myo-Inositol 3-phosphate → Orthophosphate + 2 H+, proton + myo-Inositol  (chloroplast)
   Genes: IMPL1 [At1g31190] or IMPL2 [At4g39120]
   Note: Imported from aragem model, gpr from Uniprot

MetaCyc:guanosine deoxyribonucleotides de novo biosynthesis I
1. ATP:dGDP phosphotransferase, EC 2.7.4.6
   Adenosine 5-triphosphate + H+, proton + dGDP → Adenosine 5-diphosphate + dGTP  (chloroplast)
   Genes: NDPK3 [At4g11010] or NDPK2 [At5g63310] or AT4G23900 [At4g23900]

MetaCyc:methylglyoxal degradation I
1. (R)-S-Lactoylglutathione methylglyoxal-lyase (isomerizing), EC 4.4.1.5
   (R)-S-Lactoylglutathione ⇌ Glutathione + H+, proton + Methylglyoxal  (chloroplast)
   Genes: AT1G67280 [At1g67280]

MetaCyc:methylglyoxal degradation VIII
1. (R)-S-Lactoylglutathione methylglyoxal-lyase (isomerizing), EC 4.4.1.5
   (R)-S-Lactoylglutathione ⇌ Glutathione + H+, proton + Methylglyoxal  (chloroplast)
   Genes: AT1G67280 [At1g67280]

MetaCyc:glycine betaine biosynthesis III (plants)
1. p-cumic alcohol:NAD+ oxidoreductase, EC 1.2.1.8
   H2O, water + NAD+ + Betaine aldehyde ⇌ NADH + 2 H+, proton + Betaine  (chloroplast)
   Genes: ALDH10A8 [At1g74920]
   Note: Imported from aragem model, gpr from Uniprot

MetaCyc:hydroxymethylpyrimidine salvage
1. ATP:4-amino-5-hydroxymethyl-2-methylpyrimidine 5-phosphotransferase, EC 2.7.1.49
   Adenosine 5-triphosphate + H+, proton + 4-Amino-5-hydroxymethyl-2-methylpyrimidine → Adenosine 5-diphosphate + 4-Amino-2-methyl-5-(phosphooxymethyl)pyrimidine  (chloroplast)
   Genes: TH1 [At1g22940]
   Note: Imported from aragem model, gpr from Uniprot
2. ATP:4-amino-2-methyl-5-phosphomethylpyrimidine phosphotransferase, EC 2.7.4.7
   Adenosine 5-triphosphate + 4-Amino-2-methyl-5-(phosphooxymethyl)pyrimidine → Adenosine 5-diphosphate + 2 H+, proton + 4-Amino-5-hydroxymethyl-2-methylpyrimidine diphosphate  (chloroplast)
   Genes: A0A0B2SKQ5
   Note: Imported from aragem model, gpr from Uniprot

MetaCyc:4-amino-2-methyl-5-diphosphomethylpyrimidine biosynthesis I
1. 5-amino-1-(5-phospho-D-ribosyl)imidazole formate-lyase (decarboxylating, 4-amino-2-methyl-5-phosphomethylpyrimidine-forming), EC 4.1.99.17
   S-Adenosylmethionine + 5-Aminoimidazole ribonucleotide ⇌ Formate + L-Methionine + H+, proton + 5'-Deoxyadenosine + 4-Amino-2-methyl-5-(phosphooxymethyl)pyrimidine + CO  (chloroplast)
   Genes: THIC [At2g29630]
2. ATP:4-amino-2-methyl-5-phosphomethylpyrimidine phosphotransferase, EC 2.7.4.7
   Adenosine 5-triphosphate + 4-Amino-2-methyl-5-(phosphooxymethyl)pyrimidine → Adenosine 5-diphosphate + 2 H+, proton + 4-Amino-5-hydroxymethyl-2-methylpyrimidine diphosphate  (chloroplast)
   Genes: A0A0B2SKQ5
   Note: Imported from aragem model, gpr from Uniprot

MetaCyc:selenate reduction
1. ATP:selenate adenylyltransferase, EC 2.7.7.4
   Adenosine 5-triphosphate + H+, proton + Selenate → Diphosphate, Pyrophosphate + Adenylyl selenate  (chloroplast)
   Genes: APS3 [At4g14680] or APS4 [At5g43780] or APS1 [At3g22890] or APS2 [At1g19920]
   Note: Imported from aragem model, gpr from Uniprot

Carotenoid biosynthesis
1. 7,9,7',9'-tetracis-lycopene cis-trans-isomerase, EC 5.2.1.13
   7,9,7',9'-tetracis-Lycopene → Lycopene  (chloroplast)
   Genes: CRTISO [At1g06820]
   Note: Imported from aragem model, gpr from Uniprot

MetaCyc:trans-lycopene biosynthesis II (oxygenic phototrophs and green sulfur bacteria)
1. 7,9,7',9'-tetracis-lycopene cis-trans-isomerase, EC 5.2.1.13
   7,9,7',9'-tetracis-Lycopene → Lycopene  (chloroplast)
   Genes: CRTISO [At1g06820]
   Note: Imported from aragem model, gpr from Uniprot
2. 9,15,9'-tricis-zeta-carotene cis-trans-isomerase, EC 5.2.1.12
   9,15,9'-tricis-zeta-Carotene ⇌ 9,9'-dicis-zeta-Carotene  (chloroplast)
   Genes: Z-ISO [At1g10830]

MetaCyc:nonaprenyl diphosphate biosynthesis I
1. geranyl-diphosphate:isopentenyl-diphosphate transtransferase (adding 7 isopentenyl units), EC 2.5.1.84
   3 H+, proton + 7 [PR0101] Isopentenyl_diphosphate + Geranyl_diphosphate → 7 Diphosphate, Pyrophosphate + all-trans-Nonaprenyl diphosphate  (chloroplast)
   Genes: Os05g0582300 or Os12g0271700
   Note: Imported from aragem model, gpr from Uniprot

MetaCyc:nonaprenyl diphosphate biosynthesis II
1. geranylgeranyl-diphosphate:isopentenyl-diphosphate transtransferase (adding 5 isopentenyl units; 2.5.1.85
   3 H+, proton + 5 [PR0101] Isopentenyl_diphosphate + Geranylgeranyl_diphosphate → 5 Diphosphate, Pyrophosphate + all-trans-Nonaprenyl diphosphate  (chloroplast)
   Genes: SPS2 [AT1G17050] or SPS1 [AT1G78510]

MetaCyc:L-arginine degradation I (arginase pathway)
1. L-arginine amidinohydrolase, EC 3.5.3.1
   H2O, water + L-Arginine ⇌ L-Ornithine + Urea  (chloroplast)
   Genes: ARGAH2 [At4g08870]
   Note: Imported from aragem model, gpr from Uniprot
2. L-ornithine:2-oxo-acid aminotransferase, EC 2.6.1.13
   alpha-Ketoglutarate, 2-Oxoglutarate + L-Ornithine + H+, proton ⇌ Glutamate + L-glutamic  (chloroplast)
   Genes: GRMZM2G119583_T02.CDS or GRMZM2G119583_T01.CDS or GRMZM2G005973_T01.CDS
   Note: Evidence and GPR from Uniprot or BRENDA

MetaCyc:putrescine biosynthesis III
1. L-arginine amidinohydrolase, EC 3.5.3.1
   H2O, water + L-Arginine ⇌ L-Ornithine + Urea  (chloroplast)
   Genes: ARGAH2 [At4g08870]
   Note: Imported from aragem model, gpr from Uniprot

MetaCyc:salicylate biosynthesis I
1. chorismate hydroxymutase, EC 5.4.4.2
   2 H+, proton + Chorismate ⇌ Isochorismate  (chloroplast)
   Genes: ICS2 [At1g18870] or EDS16 [At1g74710]

MetaCyc:salicylate biosynthesis II
1. chorismate hydroxymutase, EC 5.4.4.2
   2 H+, proton + Chorismate ⇌ Isochorismate  (chloroplast)
   Genes: ICS2 [At1g18870] or EDS16 [At1g74710]

Salicylic acid biosynthesis
1. chorismate hydroxymutase, EC 5.4.4.2
   2 H+, proton + Chorismate ⇌ Isochorismate  (chloroplast)
   Genes: ICS2 [At1g18870] or EDS16 [At1g74710]
2. Isochorismate transporter, precursor for SA production
   Isochorismate [chloroplast] → Isochorismate [cytosol]

MetaCyc:trehalose biosynthesis I
1. UDP-glucose:D-glucose-6-phosphate 1-alpha-D-glucosyltransferase, EC 2.4.1.15
   UDP-Glucose + D-Glucose 6-phosphate → Uridine diphosphate + H+, proton + alpha,alpha'-Trehalose 6-phosphate  (chloroplast)
   Genes: Potri.001G139500 or Potri.006G175500 or Potri.015G074000 or Potri.010G104500 or Potri.018G097700 or Potri.008G136500 or Potri.012G078500 or Potri.011G070900 or Potri.003G094500 or Potri.004G061500 or Potri.001G383600 or Potri.011G103900 or Potri.004G064600
   Note: Evidence and GPR from Uniprot or BRENDA
2. trehalose-6-phosphate phosphohydrolase, EC 3.1.3.12
   H2O, water + alpha,alpha'-Trehalose 6-phosphate → Orthophosphate + 2 H+, proton + alpha,alpha-Trehalose  (chloroplast)
   Genes: A0AAN7RLJ0
   Note: Imported from aragem model, gpr from Uniprot

MetaCyc:pyrimidine nucleobases salvage I
1. UMP:diphosphate phospho-alpha-D-ribosyltransferase, EC 2.4.2.9
   Diphosphate, Pyrophosphate + Uridine 5-phosphate ⇌ Uracil + 5-Phosphoribosyl 1-pyrophosphate  (chloroplast)
   Genes: UPP [At3g53900]

MetaCyc:putrescine biosynthesis I
1. L-arginine carboxy-lyase (agmatine-forming), EC 4.1.1.19
   L-Arginine → CO2, carbon dioxide + Agmatine  (chloroplast)
   Genes: ADC2 [At4g34710] or ADC1 [At2g16500]
   Note: Imported from aragem model, gpr from Uniprot
2. agmatine amidinohydrolase, EC 3.5.3.11
   H2O, water + Agmatine → Urea + Putrescine  (chloroplast)
   Genes: ARGAH2 [At4g08870]
   Note: Imported from aragem model, gpr from Uniprot

MetaCyc:putrescine biosynthesis II
1. L-arginine carboxy-lyase (agmatine-forming), EC 4.1.1.19
   L-Arginine → CO2, carbon dioxide + Agmatine  (chloroplast)
   Genes: ADC2 [At4g34710] or ADC1 [At2g16500]
   Note: Imported from aragem model, gpr from Uniprot

MetaCyc:homocysteine and cysteine interconversion
1. O-succinyl-L-homoserine succinate-lyase (adding cysteine), EC 2.5.1.48
   Cysteine + O-Succinyl-L-homoserine ⇌ Cystathionine + Succinate  (chloroplast)
   Note: Imported from aragem model, gpr from Uniprot
2. L-serine hydro-lyase (adding homocysteine; L-cystathionine-forming), EC 4.2.1.22
   Serine + Homocysteine ⇌ H2O, water + Cystathionine  (chloroplast)
   Genes: GRMZM2G569855_T02.CDS or GRMZM2G155323_T02.CDS or GRMZM2G082185_T01.CDS or GRMZM2G569855_T01.CDS or GRMZM2G155323_T01.CDS
   Note: Evidence and GPR from Uniprot or BRENDA

MetaCyc:acetyl-CoA biosynthesis from citrate
1. acetyl-CoA:oxaloacetate C-acetyltransferase [(pro-S)-carboxymethyl-forming, ADP-phosphorylating], EC 2.3.3.8
   Adenosine 5-triphosphate + CoA + Citrate → Adenosine 5-diphosphate + Orthophosphate + [FA0705] CoA 2:0 [Acetyl coenzyme A] + Oxaloacetate  (chloroplast)
   Note: Imported from aragem model, gpr from Uniprot

MetaCyc:sulfite oxidation IV (sulfite oxidase)
1. sulfite:oxygen oxidoreductase, EC 1.8.3.1
   H2O, water + O2, oxygen + Sulfite → Hydrogen peroxide + Sulfate  (chloroplast)
   Note: Imported from aragem model, gpr from Uniprot

MetaCyc:1D-myo-inositol hexakisphosphate biosynthesis III (Spirodela polyrrhiza)
1. 1D-myo-inositol-3-phosphate lyase (isomerizing), EC 5.5.1.4
   D-Glucose 6-phosphate → 1D-myo-Inositol 3-phosphate  (chloroplast)
2. ATP:1D-myo-inositol 3-phosphotransferase;, EC 2.7.1.64
   Adenosine 5-triphosphate + H+, proton + myo-Inositol → Adenosine 5-diphosphate + 1D-myo-Inositol 3-phosphate  (chloroplast)
   Genes: unknown gene
   Note: Evidence and GPR from Uniprot or BRENDA

MetaCyc:pyrimidine deoxyribonucleosides salvage
1. deoxycytidine aminohydrolase, EC 3.5.4.5
   H2O, water + H+, proton + Deoxycytidine → Ammonia + Deoxyuridine  (chloroplast)
   Genes: Potri.006G150600 or Potri.018G066400
   Note: Evidence and GPR from Uniprot or BRENDA
2. ATP:deoxyuridine 5'-phosphotransferase, EC 2.7.1.145, 2.7.1.21
   Adenosine 5-triphosphate + H+, proton + Deoxyuridine → Adenosine 5-diphosphate + dUMP  (chloroplast)
   Note: Imported from aragem model, gpr from Uniprot

Benzoate degradation
1. acetaldehyde:NAD+ oxidoreductase (CoA-acetylating), EC 1.2.1.10
   NAD+ + CoA + Acetaldehyde ⇌ NADH + [FA0705] CoA 2:0 [Acetyl coenzyme A] + H+, proton  (chloroplast)
   Note: Imported from aragem model, gpr from Uniprot

Degradation of aromatic compounds
1. acetaldehyde:NAD+ oxidoreductase (CoA-acetylating), EC 1.2.1.10
   NAD+ + CoA + Acetaldehyde ⇌ NADH + [FA0705] CoA 2:0 [Acetyl coenzyme A] + H+, proton  (chloroplast)
   Note: Imported from aragem model, gpr from Uniprot

Dioxin degradation
1. acetaldehyde:NAD+ oxidoreductase (CoA-acetylating), EC 1.2.1.10
   NAD+ + CoA + Acetaldehyde ⇌ NADH + [FA0705] CoA 2:0 [Acetyl coenzyme A] + H+, proton  (chloroplast)
   Note: Imported from aragem model, gpr from Uniprot

Xylene degradation
1. acetaldehyde:NAD+ oxidoreductase (CoA-acetylating), EC 1.2.1.10
   NAD+ + CoA + Acetaldehyde ⇌ NADH + [FA0705] CoA 2:0 [Acetyl coenzyme A] + H+, proton  (chloroplast)
   Note: Imported from aragem model, gpr from Uniprot

Ascorbate and aldarate metabolism
1. glutathione:dehydroascorbate oxidoreductase, EC 1.8.5.1
   2 Glutathione + Dehydroascorbate → Ascorbate + Glutathione disulfide  (chloroplast)
   Genes: DHAR3 [At5g16710]
   Note: Imported from aragem model, gpr from Uniprot
2. L-ascorbate:oxygen oxidoreductase, EC 1.10.3.3
   O2, oxygen + 2 Ascorbate → 2 H2O, water + 2 Dehydroascorbate  (chloroplast)
   Note: Imported from aragem model, gpr from Uniprot

MetaCyc:L-glutamate degradation I
1. L-glutamate:NAD+ oxidoreductase (deaminating), EC 1.4.1.14, 1.4.1.2, 1.4.1.3
   H2O, water + NAD+ + Glutamate ⇌ NADH + Ammonia + alpha-Ketoglutarate, 2-Oxoglutarate + H+, proton  (chloroplast)
   Genes: GLT1 [At5g53460]
   Note: Imported from aragem model, gpr from Uniprot

MetaCyc:phytochromobilin biosynthesis
1. protoheme,reduced ferredoxin:oxygen oxidoreductase (alpha-methene-oxidizing, hydroxylating), EC 1.14.15.20
   3 O2, oxygen + 8 H+, proton + 6 Reduced ferredoxin + Heme → 3 H2O, water + 6 Oxidized ferredoxin + Fe2+ + CO + Biliverdin  (chloroplast)
   Genes: A0ABD1G529 or A0ABD1G539 or A0ABD1G567
   Note: Imported from aragem model, gpr from Uniprot
2. (3Z)-phytochromobilin:ferredoxin oxidoreductase, EC 1.3.7.4
   4 H+, proton + 2 Reduced ferredoxin + Biliverdin → 2 Oxidized ferredoxin + (3Z)-Phytochromobilin  (chloroplast)
   Genes: HY2 [At3g09150]
   Note: Evidence and GPR from Uniprot or BRENDA

Tryptophan metabolism
1. acetyl-CoA:aralkylamine N-acetyltransferase, EC 2.3.1.87
   [FA0705] CoA 2:0 [Acetyl coenzyme A] + Serotonin → CoA + N-Acetylserotonin  (chloroplast)
   Genes: NSI [At1g32070] or AT1G26220 [At1g26220]
   Note: Imported from aragem model, gpr from Uniprot

MetaCyc:monoterpene biosynthesis
1. geranyl-diphosphate diphosphate-lyase [cyclizing; (4S)-limonene-forming], EC 4.2.3.16
   Geranyl_diphosphate → Diphosphate, Pyrophosphate + (S)-Limonene  (chloroplast)
   Genes: A0A1D6LTV0
   Note: Imported from aragem model, gpr from Uniprot

Monoterpenoid biosynthesis
1. geranyl-diphosphate diphosphate-lyase [cyclizing; (4S)-limonene-forming], EC 4.2.3.16
   Geranyl_diphosphate → Diphosphate, Pyrophosphate + (S)-Limonene  (chloroplast)
   Genes: A0A1D6LTV0
   Note: Imported from aragem model, gpr from Uniprot
2. geranyl-diphosphate diphosphate-lyase [(3S)-linalool-forming], EC 4.2.3.25
   H2O, water + Geranyl_diphosphate → Diphosphate, Pyrophosphate + (+)-Linalool  (chloroplast)
   Genes: TPS14 [At1g61680]
   Note: Evidence and GPR from Uniprot or BRENDA

MetaCyc:ent-kaurene biosynthesis I
1. ent-copalyl-diphosphate diphosphate-lyase, EC 4.2.3.19
   ent-Copalyl diphosphate → Diphosphate, Pyrophosphate + 3 H+, proton + ent-Kaurene  (chloroplast)
   Genes: GA2 [At1g79460]
   Note: Imported from aragem model, gpr from Uniprot
2. ent-copalyl-diphosphate lyase, EC 5.5.1.13
   3 H+, proton + Geranylgeranyl_diphosphate → ent-Copalyl diphosphate  (chloroplast)
   Genes: GA1 [At4g02780]
   Note: Imported from aragem model, gpr from Uniprot

MetaCyc:D-serine degradation
1. R11100, EC 4.1.99.1, 4.1.99.2, 4.3.1.17, 4.3.3.8
   Dehydroalanine → 2-Iminopropanoate  (chloroplast)
   Genes: P25306
   Note: Evidence and GPR from Uniprot or BRENDA
2. 2-iminopropanoate aminohydrolase, EC 3.5.99.10, 4.1.99.1, 4.1.99.2, 4.3.1.17
   H2O, water + 2-Iminopropanoate → Ammonia + Pyruvate  (chloroplast)
   Genes: P25306
   Note: Evidence and GPR from Uniprot or BRENDA

MetaCyc:NADH repair (eukaryotes)
1. (6S)-6beta-hydroxy-1,4,5,6-tetrahydronicotinamide-adenine dinucleotide hydro-lyase (ATP-hydrolysing, NADH-forming), EC 4.2.1.93
   Adenosine 5-triphosphate + (6S)-6beta-Hydroxy-1,4,5,6-tetrahydronicotinamide-adenine dinucleotide → NADH + Adenosine 5-diphosphate + Orthophosphate + 3 H+, proton  (chloroplast)
   Genes: AT5G19150 [At5g19150]
   Note: Evidence and GPR from Uniprot or BRENDA

MetaCyc:NADPH repair (eukaryotes)
1. (6S)-6beta-hydroxy-1,4,5,6-tetrahydronicotinamide-adenine-dinucleotide-phosphate hydro-lyase (ATP-hydrolysing; NADPH-forming), EC 4.2.1.93
   Adenosine 5-triphosphate + (6S)-6beta-Hydroxy-1,4,5,6-tetrahydronicotinamide-adenine dinucleotide phosphate → NADPH + Adenosine 5-diphosphate + Orthophosphate + H+, proton  (chloroplast)
   Genes: AT5G19150 [At5g19150]
   Note: Evidence and GPR from Uniprot or BRENDA

MetaCyc:L-methionine degradation I (to L-homocysteine)
1. ATP:L-methionine S-adenosyltransferase, EC 2.5.1.6
   H2O, water + Adenosine 5-triphosphate + L-Methionine → Orthophosphate + Diphosphate, Pyrophosphate + S-Adenosylmethionine  (chloroplast)
   Genes: GRMZM2G120302_T02.CDS or GRMZM2G120302_T01.CDS
   Note: Evidence and GPR from Uniprot or BRENDA
2. S-adenosyl-L-homocysteine hydrolase, EC 3.13.2.1
   H2O, water + Adenosylhomocysteine → Homocysteine + Adenosine  (chloroplast)
   Genes: Potri.001G320500 or Potri.017G059400
   Note: Evidence and GPR from Uniprot or BRENDA

MetaCyc:S-adenosyl-L-methionine biosynthesis
1. ATP:L-methionine S-adenosyltransferase, EC 2.5.1.6
   H2O, water + Adenosine 5-triphosphate + L-Methionine → Orthophosphate + Diphosphate, Pyrophosphate + S-Adenosylmethionine  (chloroplast)
   Genes: GRMZM2G120302_T02.CDS or GRMZM2G120302_T01.CDS
   Note: Evidence and GPR from Uniprot or BRENDA

MetaCyc:ethene biosynthesis I (plants)
1. ATP:L-methionine S-adenosyltransferase, EC 2.5.1.6
   H2O, water + Adenosine 5-triphosphate + L-Methionine → Orthophosphate + Diphosphate, Pyrophosphate + S-Adenosylmethionine  (chloroplast)
   Genes: GRMZM2G120302_T02.CDS or GRMZM2G120302_T01.CDS
   Note: Evidence and GPR from Uniprot or BRENDA

MetaCyc:adenine and adenosine salvage VI
1. ATP:adenosine 5'-phosphotransferase, EC 2.7.1.20
   Adenosine 5-triphosphate + Adenosine → Adenosine 5-diphosphate + Adenosine 5-monophosphate + H+, proton  (chloroplast)
   Genes: GRMZM2G144245_T01.CDS or GRMZM2G051842_T01.CDS or GRMZM2G171400_T01.CDS or GRMZM2G473104_T01.CDS or GRMZM2G072091_T01.CDS or GRMZM2G121128_T01.CDS or GRMZM2G051842_T02.CDS
   Note: Evidence and GPR from Uniprot or BRENDA

MetaCyc:UTP and CTP dephosphorylation I
1. cytidine-5'-monophosphate phosphohydrolase, EC 3.1.3.5, 3.1.3.91
   H2O, water + Cytidine 5-monophosphate → Orthophosphate + Cytidine  (chloroplast)
   Genes: GRMZM2G044819_T01.CDS or GRMZM2G044819_T02.CDS or GRMZM2G044819_T03.CDS
   Note: Evidence and GPR from Uniprot or BRENDA
2. uridine 5'-monophosphate phosphohydrolase, EC 3.1.3.5
   H2O, water + Uridine 5-phosphate → Orthophosphate + Uridine  (chloroplast)
   Genes: GRMZM2G044819_T01.CDS or GRMZM2G044819_T02.CDS or GRMZM2G044819_T03.CDS
   Note: Evidence and GPR from Uniprot or BRENDA

MetaCyc:L-ornithine biosynthesis II
1. L-ornithine:2-oxo-acid aminotransferase, EC 2.6.1.13
   alpha-Ketoglutarate, 2-Oxoglutarate + L-Ornithine + H+, proton ⇌ Glutamate + L-glutamic  (chloroplast)
   Genes: GRMZM2G119583_T02.CDS or GRMZM2G119583_T01.CDS or GRMZM2G005973_T01.CDS
   Note: Evidence and GPR from Uniprot or BRENDA

MetaCyc:adenosine nucleotides degradation I
1. AMP aminohydrolase, EC 3.5.4.17, 3.5.4.6
   H2O, water + Adenosine 5-monophosphate + H+, proton → Ammonia + Inosine 5-Monophosphate  (chloroplast)
   Genes: Potri.006G102000 or Potri.016G119300 or Potri.010G034800
   Note: Evidence and GPR from Uniprot or BRENDA
2. IMP:NAD+ oxidoreductase, EC 1.1.1.205
   H2O, water + NAD+ + H+, proton + Inosine 5-Monophosphate ⇌ NADH + Xanthosine 5'-phosphate  (chloroplast)
   Genes: GRMZM2G035042_T01.CDS
   Note: Evidence and GPR from Uniprot or BRENDA

MetaCyc:guanosine nucleotides degradation I
1. guanosine 5'-monophosphate phosphohydrolase, EC 3.1.3.5
   H2O, water + GMP → Orthophosphate + 2 H+, proton + Guanosine  (chloroplast)
   Genes: GRMZM2G044819_T01.CDS or GRMZM2G044819_T02.CDS or GRMZM2G044819_T03.CDS
   Note: Evidence and GPR from Uniprot or BRENDA

MetaCyc:guanosine nucleotides degradation II
1. guanosine 5'-monophosphate phosphohydrolase, EC 3.1.3.5
   H2O, water + GMP → Orthophosphate + 2 H+, proton + Guanosine  (chloroplast)
   Genes: GRMZM2G044819_T01.CDS or GRMZM2G044819_T02.CDS or GRMZM2G044819_T03.CDS
   Note: Evidence and GPR from Uniprot or BRENDA

MetaCyc:hexaprenyl diphosphate biosynthesis
1. (2E,6E)-farnesyl-diphosphate:isopentenyl-diphosphate farnesyltranstransferase (adding 3 isopentenyl units), EC 2.5.1.83
   3 H+, proton + 3 [PR0101] Isopentenyl_diphosphate + [PR010301] trans_trans-Farnesyl_diphosphate → 3 Diphosphate, Pyrophosphate + all-trans-Hexaprenyl diphosphate  (chloroplast)
   Genes: GRMZM2G112728_T05.CDS or GRMZM2G163809_T05.CDS or GRMZM2G112728_T03.CDS or GRMZM2G115077_T01.CDS or GRMZM2G112728_T01.CDS or GRMZM2G163809_T03.CDS or GRMZM2G163809_T06.CDS or GRMZM2G112728_T06.CDS or GRMZM2G112728_T04.CDS or GRMZM2G163809_T04.CDS or GRMZM2G112728_T02.CDS or GRMZM2G163809_T01.CDS or GRMZM2G163809_T02.CDS
   Note: Evidence and GPR from Uniprot or BRENDA

MetaCyc:heptaprenyl diphosphate biosynthesis
1. (2E,6E)-farnesyl-diphosphate:isopentenyl-diphosphate farnesyltranstransferase (adding 4 isopentenyl units), EC 2.5.1.30
   3 H+, proton + 4 [PR0101] Isopentenyl_diphosphate + [PR010301] trans_trans-Farnesyl_diphosphate → 4 Diphosphate, Pyrophosphate + all-trans-Heptaprenyl diphosphate  (chloroplast)
   Genes: GRMZM2G112728_T05.CDS or GRMZM2G163809_T05.CDS or GRMZM2G112728_T03.CDS or GRMZM2G115077_T01.CDS or GRMZM2G112728_T01.CDS or GRMZM2G163809_T03.CDS or GRMZM2G163809_T06.CDS or GRMZM2G112728_T06.CDS or GRMZM2G112728_T04.CDS or GRMZM2G163809_T04.CDS or GRMZM2G112728_T02.CDS or GRMZM2G163809_T01.CDS or GRMZM2G163809_T02.CDS
   Note: Evidence and GPR from Uniprot or BRENDA

MetaCyc:plastoquinol-9 biosynthesis I
1. 4-hydroxyphenylpyruvate:oxygen oxidoreductase (hydroxylating,decarboxylating); 1.13.11.27
   O2, oxygen + 3-(4-Hydroxyphenyl)pyruvate → CO2, carbon dioxide + Homogentisate  (chloroplast)
   Genes: PDS1 [AT1G06570]

MetaCyc:octaprenyl diphosphate biosynthesis
1. (2E,6E)-farnesyl-diphosphate:isopentenyl-diphosphate farnesyltranstransferase (adding 5 isopentenyl units), EC 2.5.1.90
   3 H+, proton + 5 [PR0101] Isopentenyl_diphosphate + [PR010301] trans_trans-Farnesyl_diphosphate → 5 Diphosphate, Pyrophosphate + all-trans-Octaprenyl diphosphate  (chloroplast)
   Genes: GRMZM2G112728_T05.CDS or GRMZM2G163809_T05.CDS or GRMZM2G112728_T03.CDS or GRMZM2G115077_T01.CDS or GRMZM2G112728_T01.CDS or GRMZM2G163809_T03.CDS or GRMZM2G163809_T06.CDS or GRMZM2G112728_T06.CDS or GRMZM2G112728_T04.CDS or GRMZM2G163809_T04.CDS or GRMZM2G112728_T02.CDS or GRMZM2G163809_T01.CDS or GRMZM2G163809_T02.CDS
   Note: Evidence and GPR from Uniprot or BRENDA

MetaCyc:pyrimidine deoxyribonucleotides dephosphorylation
1. dUTP nucleotidohydrolase, EC 3.6.1.23
   H2O, water + H+, proton + dUTP → Diphosphate, Pyrophosphate + dUMP  (chloroplast)
   Genes: unknown gene
   Note: Evidence and GPR from Uniprot or BRENDA

MetaCyc:pyrimidine ribonucleosides salvage II
1. cytidine aminohydrolase, EC 3.5.4.5
   H2O, water + H+, proton + Cytidine → Ammonia + Uridine  (chloroplast)
   Genes: Potri.006G150600 or Potri.018G066400
   Note: Evidence and GPR from Uniprot or BRENDA

MetaCyc:urea degradation II
1. urea amidohydrolase, EC 3.5.1.5
   H2O, water + 2 H+, proton + Urea → CO2, carbon dioxide + 2 Ammonia  (chloroplast)
   Genes: Potri.008G177900
   Note: Evidence and GPR from Uniprot or BRENDA

MetaCyc:pseudouridine degradation
1. ATP:pseudouridine 5'-phosphotransferase, EC 2.7.1.83
   Adenosine 5-triphosphate + H+, proton + Pseudouridine → Adenosine 5-diphosphate + Pseudouridine 5'-phosphate  (chloroplast)
   Genes: Potri.004G151600 or Potri.004G152100
   Note: Evidence and GPR from Uniprot or BRENDA
2. uracil hydro-lyase (adding D-ribose 5-phosphate;pseudouridine-5'-phosphate-forming), EC 4.2.1.70
   2 H+, proton + Uracil + D-Ribose 5-phosphate ⇌ H2O, water + Pseudouridine 5'-phosphate  (chloroplast)
   Genes: Potri.013G154200 or Potri.009G048600 or Potri.002G014366 or Potri.005G199300 or Potri.002G014432 or Potri.005G247000 or Potri.001G254001
   Note: Evidence and GPR from Uniprot or BRENDA

MetaCyc:GDP-L-fucose biosynthesis I (from GDP-D-mannose)
1. GDP-alpha-D-mannose 4,6-hydro-lyase (GDP-4-dehydro-alpha-D-rhamnose-forming);, EC 4.2.1.47
   GDP-mannose → H2O, water + GDP-4-dehydro-6-deoxy-D-mannose  (chloroplast)
   Genes: Potri.005G116200 or Potri.007G013900 or GMD1 [At5g66280]
   Note: Evidence and GPR from Uniprot or BRENDA

MetaCyc:L-asparagine degradation I
1. L-asparagine amidohydrolase, EC 3.5.1.1, 3.5.1.38, 3.5.5.4
   H2O, water + L-Asparagine → Ammonia + Aspartate  (chloroplast)
   Genes: Potri.004G199600 or Potri.006G207700 or Potri.009G161001 or Potri.016G074200 or Potri.002G122900 or Potri.014G080600 or Potri.012G063400 or Potri.014G022900
   Note: Evidence and GPR from Uniprot or BRENDA

MetaCyc:guanine and guanosine salvage III
1. ATP:guanosine 5'-phosphotransferase, EC 2.7.1.73
   Adenosine 5-triphosphate + H+, proton + Guanosine → Adenosine 5-diphosphate + GMP  (chloroplast)
   Note: Evidence and GPR from Uniprot or BRENDA

MetaCyc:4-aminobutanoate degradation I
1. succinate-semialdehyde:NAD+ oxidoreductase, EC 1.2.1.16, 1.2.1.24
   H2O, water + NAD+ + Succinate semialdehyde → NADH + H+, proton + Succinate  (chloroplast)
   Genes: Potri.016G102000 or Potri.010G174000 or Potri.008G081900
   Note: Evidence and GPR from Uniprot or BRENDA
2. 4-aminobutanoate:2-oxoglutarate aminotransferase, EC 2.6.1.19
   alpha-Ketoglutarate, 2-Oxoglutarate + H+, proton + 4-Aminobutanoate ⇌ Glutamate + Succinate semialdehyde  (chloroplast)
   Genes: Potri.016G018500 or Potri.006G020900
   Note: Evidence and GPR from Uniprot or BRENDA

MetaCyc:4-aminobutanoate degradation IV
1. succinate-semialdehyde:NAD+ oxidoreductase, EC 1.2.1.16, 1.2.1.24
   H2O, water + NAD+ + Succinate semialdehyde → NADH + H+, proton + Succinate  (chloroplast)
   Genes: Potri.016G102000 or Potri.010G174000 or Potri.008G081900
   Note: Evidence and GPR from Uniprot or BRENDA

Tyrosine metabolism
1. succinate-semialdehyde:NAD+ oxidoreductase, EC 1.2.1.16, 1.2.1.24
   H2O, water + NAD+ + Succinate semialdehyde → NADH + H+, proton + Succinate  (chloroplast)
   Genes: Potri.016G102000 or Potri.010G174000 or Potri.008G081900
   Note: Evidence and GPR from Uniprot or BRENDA

MetaCyc:cyanide degradation
1. L-cysteine hydrogen-sulfide-lyase (adding HCN), EC 4.4.1.9
   Cysteine + Hydrogen cyanide ⇌ H+, proton + Hydrosulfide + 3-Cyano-L-alanine  (chloroplast)
   Genes: Potri.002G160800 or Potri.014G086300
   Note: Evidence and GPR from Uniprot or BRENDA

MetaCyc:cyanide detoxification I
1. L-cysteine hydrogen-sulfide-lyase (adding HCN), EC 4.4.1.9
   Cysteine + Hydrogen cyanide ⇌ H+, proton + Hydrosulfide + 3-Cyano-L-alanine  (chloroplast)
   Genes: Potri.002G160800 or Potri.014G086300
   Note: Evidence and GPR from Uniprot or BRENDA
2. L-asparagine hydro-lyase (3-cyanoalanine-forming), EC 3.5.5.4, 4.2.1.65
   H2O, water + 3-Cyano-L-alanine → L-Asparagine  (chloroplast)
   Genes: Potri.004G199600 or Potri.006G207700 or Potri.009G161001 or Potri.016G074200
   Note: Evidence and GPR from Uniprot or BRENDA

MetaCyc:D-mannose degradation I
1. D-mannose-6-phosphate aldose-ketose-isomerase, EC 5.3.1.8
   2 H+, proton + D-Mannose 6-phosphate ⇌ D-Fructose 6-phosphate  (chloroplast)
   Genes: Potri.004G099100 or Potri.017G115500
   Note: Evidence and GPR from Uniprot or BRENDA

MetaCyc:mannitol biosynthesis
1. D-mannose-6-phosphate aldose-ketose-isomerase, EC 5.3.1.8
   2 H+, proton + D-Mannose 6-phosphate ⇌ D-Fructose 6-phosphate  (chloroplast)
   Genes: Potri.004G099100 or Potri.017G115500
   Note: Evidence and GPR from Uniprot or BRENDA

MetaCyc:mannitol degradation II
1. D-mannose-6-phosphate aldose-ketose-isomerase, EC 5.3.1.8
   2 H+, proton + D-Mannose 6-phosphate ⇌ D-Fructose 6-phosphate  (chloroplast)
   Genes: Potri.004G099100 or Potri.017G115500
   Note: Evidence and GPR from Uniprot or BRENDA

MetaCyc:glycerol degradation I
1. ATP:glycerol 3-phosphotransferase, EC 2.7.1.30
   Adenosine 5-triphosphate + Glycerol ⇌ Adenosine 5-diphosphate + H+, proton + sn-Glycerol 3-phosphate  (chloroplast)
   Genes: Potri.009G122300 or Potri.003G030900
   Note: Evidence and GPR from Uniprot or BRENDA

MetaCyc:L-serine biosynthesis II
1. L-serine:pyruvate aminotransferase, EC 2.6.1.51
   Pyruvate + Serine + H+, proton ⇌ L-Alanine + Hydroxypyruvate  (chloroplast)
   Genes: Potri.001G253300 or Potri.009G047700
   Note: Evidence and GPR from Uniprot or BRENDA

MetaCyc:glycine biosynthesis
1. L-threonine acetaldehyde-lyase (glycine-forming), EC 4.1.2.48, 4.1.2.5
   L-Threonine ⇌ Glycine + Acetaldehyde  (chloroplast)
   Genes: Potri.013G046400 or Potri.019G018500
   Note: Evidence and GPR from Uniprot or BRENDA